rFASTCORMICS_Mouse_brain (BaloniLab/iMiceBrain): Miscellaneous
Organism: Mus musculus
110 reactions and 105 genes.

- ATP + CoA + R Total => AMP + Diphosphate + R Total Coenzyme A in the cytoplasm. R group phosphotase 1, no gene assigned.
- ATP + CoA + R Total 2 Position => AMP + Diphosphate + R Total 2 Coenzyme A in the cytoplasm. R group phosphotase 2, no gene assigned.
- ATP + CoA + R Total 3 Position => AMP + Diphosphate + R Total 3 Coenzyme A in the cytoplasm. R group phosphotase 3, no gene assigned.
- 2 Hydrogen Peroxide => Oxygen + 2 H2O in the peroxisome. Catalase A  peroxisomal (EC 1.11.1.21, 1.11.1.6), encoded by Cat.
- Farnesyl Diphosphate + 7 Isopentenyl Diphosphate => 7 Diphosphate + All Trans Decaprenyl Diphosphate in the cytoplasm. Decaprenyl synthase (EC 2.5.1.91), no gene assigned.
- H2O + CO2 => H+ + Bicarbonate in the mitochondrion. HCO3 equilibration reaction (EC 4.2.1.1), encoded by Ca5a or Ca5b.
- H2O + Triphosphate => H+ + Orthophosphate + Diphosphate in the cytoplasm. Inorganic triphosphatase (EC 3.6.1.25), no gene assigned.
- H2O + Diphosphate => H+ + 2 Orthophosphate in the endoplasmic_reticulum. Inorganic diphosphatase, endoplasmic reticulum (EC 3.6.1.1), encoded by G6pc1 or G6pc3 or G6pc2.
- Hydrogen Peroxide + Methanol => 2 H2O + Formaldehyde in the cytoplasm. Peroxidase (multiple substrates) (EC 1.11.1.21, 1.11.1.6, 1.11.1.7), encoded by Epx or Prdx6.
- Reduced Glutathione + Formaldehyde <=> Hydroxymethylglutathione in the cytoplasm. S-(hydroxymethyl)glutathione synthase Methane metabolism EC:4.4.1.22, no gene assigned.
- NAD+ + Hydroxymethylglutathione <=> H+ + NADH + S-Formylglutathionate in the cytoplasm. S-(hydroxymethyl)glutathione dehydrogenase Methane metabolism EC:1.1.1.284, encoded by Adh5.
- NAD+ + Methanol <=> H+ + NADH + Formaldehyde in the cytoplasm. Alcohol dehydrogenase (methanol) (EC 1.1.1.244), encoded by Adh1 or Adh7 or Adh6b or Adh5 or Adh4 or Adhfe1 or Ptgr3.
- H+ + NADPH + Ubiquinone-10 => NADP+ + Ubiquinol-10 in the cytoplasm. Thioredoxin (ubiquinone 10) reductase (NADPH), encoded by Txnrd1.
- H+ + NADH + Ubiquinone-10 => NAD+ + Ubiquinol-10 in the cytoplasm. Thioredoxin (ubiquinone 10) reductase (NADH), encoded by Txnrd1.
- 4 H+ + 4 Iron (Fe2+) + Oxygen => 2 H2O + 4 Iron (Fe3+) in the extracellular. Fe(II):oxygen oxidoreductase Porphyrin and chlorophyll metabolism EC:1.16.3.1, encoded by Cp or (Ftl1 and Fth1 and Cp) or Ftmt.
- ATP + H+ + Acetate => Diphosphate + Acetyl Adenylate in the cytoplasm. Acetate:CoA ligase (AMP-forming) Pyruvate metabolism EC:6.2.1.1, encoded by Acss2 or Acss1.
- CoA + Acetyl Adenylate => H+ + Acetyl Coenzyme A + AMP in the cytoplasm. Acetyl adenylate:CoA ligase (AMP-forming) Pyruvate metabolism EC:6.2.1.1, encoded by Acss2 or Acss1.
- Glycine + Succinyl Coenzyme A <=> CoA + 2-Amino-3-Oxoadipate in the mitochondrion. Succinyl Coenzyme A:Glycine C-Succinyl-Transferase (Decarboxylating), encoded by Alas1 or Alas2.
- H+ + 2-Amino-3-Oxoadipate <=> CO2 + 5-Amino-4-Oxopentanoate in the mitochondrion. Succinyl Coenzyme A:Glycine C-Succinyl-Transferase (Decarboxylating), encoded by Alas1 or Alas2.
- H2O + Dihydroxyacetone Phosphate <=> Orthophosphate + Glycerone in the extracellular. Glycerone phosphate phosphohydrolase (alkaline optimum) EC:3.1.3.1 (EC 3.1.3.2), encoded by Alpl.
- NADP+ + Glycerol => H+ + NADPH + D-Glyceraldehyde in the mitochondrion. Glycerol:NADP+ oxidoreductase Glycerolipid metabolism EC:1.1.1.72 EC:1.1.1.2 (EC 1.1.1.21, 1.1.1.372), encoded by Akr1b1 or Akr1a1.
- H2O + NAD+ + D-Glyceraldehyde => 2 H+ + NADH + D-Glycerate in the mitochondrion. D-Glyceraldehyde:NAD+ oxidoreductase Glycerolipid metabolism EC:1.2.1.3, encoded by Aldh3a2 or Aldh2 or Aldh1b1 or Aldh9a1 or Aldh7a1.
- ATP + D-Glycerate => H+ + ADP + 3-Phospho-D-Glycerate in the mitochondrion. ATP:(R)-glycerate 3-phosphotransferase Glycine, serine and threonine metabolism EC:2.7.1.31, encoded by Glyctk.
- Citrate <=> H2O + Cis-Aconitate in the mitochondrion. Citrate hydro-lyase Citrate cycle (TCA cycle) / Glyoxylate and dicarboxylate metabolism EC:4.2.1.4, encoded by Aco2 or Aco1.
- H+ + ATP + Propionate => Diphosphate + Propinol Adenylate in the mitochondrion. Propanoate:CoA ligase (AMP-forming) Propanoate metabolism EC:6.2.1.1 EC:6.2.1.17, encoded by Acss3 or Acss2 or Acss1.
- CoA + Propinol Adenylate => H+ + Propanoyl Coenzyme A + AMP in the mitochondrion. Propinol Adenylate:Coa Ligase (AMP-Forming), encoded by Acss3 or Acss2 or Acss1.
- H2O + Lactose-6P => Orthophosphate + Lactose in the extracellular. Lactose 6-phosphate galactohydrolase Galactose metabolism EC:3.2.1.23, encoded by Glb1.
- H+ + Pyruvate + Lipoamide => CO2 + S-Acetyldihydrolipoamide in the mitochondrion. Pyruvate:[dihydrolipoyllysine-residue acetyltransferase]-lipoyllysine 2-oxidoreductase (decarboxylating, acceptor-acetylating) EC:1.2.4.1, encoded by (Pdha1 and Pdhb) or Pdha2.
- CoA + S-Acetyldihydrolipoamide => Acetyl Coenzyme A + Dihydrolipoamide in the mitochondrion. Acetyl-CoA:enzyme N6-(dihydrolipoyl)lysine S-acetyltransferase Glycolysis / Gluconeogenesis / Alanine and aspartate metabolism / Pyruvate metabolism EC:2.3.1.12 (EC 2.3.1.168), encoded by Dlat.
- H+ + 3-Methyl-2-Oxobutanoate + Lipoamide => CO2 + S-(2-Methylpropanoyl)-Dihydrolipoamide in the mitochondrion. 3-methyl-2-oxobutanoate:[dihydrolipoyllysine-residue (2-methylpropanoyl)transferase] lipoyllysine 2-oxidoreductase (decarboxylating, acceptor-2-methylpropanoylating) EC:1.2.4.4, encoded by Bckdha and Bckdhb and Tmem91.
- H+ + 4-Methyl-2-Oxopentanoate + Lipoamide => CO2 + S-(3-Methylbutanoyl)-Dihydrolipoamide in the mitochondrion. 4-methyl-2-oxopentanoate:[dihydrolipoyllysine-residue (2-methylpropanoyl)transferase] lipoyllysine 2-oxidoreductase (decarboxylating, acceptor-2-methylpropanoylating) EC:1.2.4.4, encoded by Bckdha and Bckdhb and Tmem91.
- CoA + S-(3-Methylbutanoyl)-Dihydrolipoamide => Isovaleryl Coenzyme A + Dihydrolipoamide in the mitochondrion. 3-methylbutanoyl-CoA:enzyme N6-(dihydrolipoyl)lysine S-(3-methylbutanoyl)transferase Valine, leucine and isoleucine degradation EC:2.3.1.168, encoded by Dbt.
- ATP + Sedoheptulose 7-Phosphate <=> ADP + H+ + Sedoheptulose 1,7-Bisphosphate in the cytoplasm. ATP:Sedoheptulose 7-phosphate 1-phosphotransferase EC:2.7.1.11, encoded by Pfkl.
- Sedoheptulose 1,7-Bisphosphate <=> Dihydroxyacetone Phosphate + D-Erythrose 4-Phosphate in the cytoplasm. Sedoheptulose 1,7-bisphosphate D-glyceraldehyde-3-phosphate-lyase Carbon fixation EC:4.1.2.13, encoded by Aldoc or Aldob or Aldoa.
- Uridine-5'-TrIphosphate + Sedoheptulose 7-Phosphate <=> H+ + Uridine Diphosphate + Sedoheptulose 1,7-Bisphosphate in the cytoplasm. UTP:Sedoheptulose 7-phosphate 1-phosphotransferase EC:2.7.1.11, encoded by Pfkl.
- NADP+ + Isocitric Acid => H+ + NADPH + Oxalosuccinate in the mitochondrion. Isocitrate:NADP+ oxidoreductase (decarboxylating) Citrate cycle (TCA cycle) EC:1.1.1.42, encoded by Idh1 or Idh2.
- H+ + Oxalosuccinate => 2-Oxoglutarate + CO2 in the mitochondrion. Oxalosuccinate:NADP+ oxidoreductase (decarboxylating) Citrate cycle (TCA cycle) EC:1.1.1.42, encoded by (Idh3g and Idh3b and Idh3a) or Idh1 or Idh2.
- NAD+ + Isocitric Acid <=> H+ + NADH + Oxalosuccinate in the mitochondrion. EC:1.1.1.42, encoded by (Idh3g and Idh3b and Idh3a) or Idh1 or Idh2.
- NADP+ + Isocitric Acid <=> H+ + NADPH + Oxalosuccinate in the peroxisome. Isocitrate:NADP+ oxidoreductase (decarboxylating) Citrate cycle (TCA cycle) EC:1.1.1.42, encoded by Idh1 or Idh2.
- H+ + Oxalosuccinate => 2-Oxoglutarate + CO2 in the peroxisome. Oxalosuccinate:NADP+ oxidoreductase (decarboxylating) Citrate cycle (TCA cycle) EC:1.1.1.42, encoded by Idh1 or Idh2.
- Isocitric Acid => H2O + Cis-Aconitate in the mitochondrion. Isocitrate hydro-lyase Citrate cycle (TCA cycle) / Glyoxylate and dicarboxylate metabolism EC:4.2.1.3, encoded by Aco2 or Aco1.
- H+ + 2-Oxoadipate + Lipoamide => CO2 + S-Glutaryldihydrolipoamide in the mitochondrion. 2-Oxoadipate:lipoamde 2-oxidoreductase(decarboxylating and acceptor-succinylating) Lysine degradation EC:1.2.4.2, encoded by Ogdh.
- CoA + S-Glutaryldihydrolipoamide => Glutaryl Coenzyme A + Dihydrolipoamide in the mitochondrion. Glutaryl-CoA:dihydrolipoamide S-succinyltransferase Lysine degradation EC:2.3.1.61, encoded by Dlst.
- H2O + NAD+ + Phenylacetaldehyde => 2 H+ + NADH + Phenylacetate in the mitochondrion. Phenylacetaldehyde:NAD+ oxidoreductase Phenylalanine metabolism / Styrene degradation EC:1.2.1.5 EC:1.2.1.39, encoded by Aldh3b1 or Aldh3a1 or Aldh3b3 or Aldh3b2 or Aldh1a3.
- H2O + NADP+ + Phenylacetaldehyde => 2 H+ + NADPH + Phenylacetate in the mitochondrion. Aldehyde:NADP+ oxidoreductase Phenylalanine metabolism EC:1.2.1.5 (EC 1.2.1.19), encoded by Aldh3b1 or Aldh3a1 or Aldh3b3 or Aldh3b2 or Aldh1a3.
- H2O + 4-Nitrophenyl-Phosphate <=> 4-Nitrophenolate + Orthophosphate in the extracellular. 4-Nitrophenyl phosphate phosphohydrolase gamma-Hexachlorocyclohexane degradation EC:3.1.3.2 EC:3.1.3.41 EC:3.1.3.1, encoded by Alpl.
- Cytidine-5'-Triphosphate + D-Tagatofuranose 6-Phosphate <=> H+ + Cytidine-5'-DIphosphate + D-Tagatofuranose 1,6-Bisphosphate in the cytoplasm. CTP:D-Tagatose 6-phosphate 1-phosphotransferase Galactose metabolism EC:2.7.1.11, encoded by Pfkl.
- Iinosine-5'-Triphosphate + D-Tagatofuranose 6-Phosphate <=> H+ + Inosine-5'-Diphosphate + D-Tagatofuranose 1,6-Bisphosphate in the cytoplasm. ITP:D-Tagatose 6-phosphate 1-phosphotransferase Galactose metabolism EC:2.7.1.11, encoded by Pfkl.
- H2O + Galactosylglycerol <=> D-Galactose + Glycerol in the extracellular. Galactosylglycerol galactohydrolase Galactose metabolism EC:3.2.1.22 EC:3.2.1.23, encoded by Gla.
- H2O + NAD+ + 2-Methyl-3-Oxopropanoate <=> 2 H+ + NADH + Methylmalonate in the cytoplasm. (S)-Methylmalonate semialdehyde:NAD+ oxidoreductase Valine, leucine and isoleucine degradation EC:1.2.1.3, encoded by Aldh3a2 or Aldh2 or Aldh1b1 or Aldh9a1 or Aldh7a1.
- H+ + L-Glutamate + L-3-Cyanoalanine => H2O + Gamma-Glutamyl-Beta-Cyanoalanine in the extracellular. (5-Glutamyl)-peptide:amino-acid 5-glutamyltransferase Cyanoamino acid metabolism EC:2.3.2.2, encoded by Ggt5 or Ggt1 or Ggt7 or Ggt6 or ((Ggt5 or Ggt1 or Ggt7 or Ggt6) and Ggt1).
- 2 H+ + L-Glutamate + L-3-Cyanoalanine => H2O + Gamma-Glutamyl-3-Aminopropiononitrile + CO2 in the extracellular. (5-Glutamyl)-Peptide:Amino-Acid 5-Glutamyltransferase Cyanoamino Acid Metabolism, encoded by Ggt5 or Ggt1 or Ggt7 or Ggt6 or ((Ggt5 or Ggt1 or Ggt7 or Ggt6) and Ggt1).
- H+ + 3-Methyl-2-Oxopentanoate + Lipoamide => CO2 + S-(2-Methylbutanoyl)-Dihydrolipoamide in the mitochondrion. (S)-3-Methyl-2-oxopentanoate:[dihydrolipoyllysine-residue (2-methylpropanoyl)transferase] lipoyllysine 2-oxidoreductase (decarboxylating, acceptor-2-methylpropanoylating) EC:1.2.4.4, encoded by Bckdha and Bckdhb and Tmem91.
- CoA + S-(2-Methylbutanoyl)-Dihydrolipoamide => 2-Methylbutanoyl Coenzyme A + Dihydrolipoamide in the mitochondrion. (S)-2-methylbutanoyl-CoA:enzyme N6-(dihydrolipoyl)lysine S-(2-methylbutanoyl)transferase Valine, leucine and isoleucine degradation EC:2.3.1.168, encoded by Dbt.
- 3 H2O + 7,8-Dihydroneopterin 3-Triphosphate <=> 2 H+ + 3 Orthophosphate + Dihydroneopterin in the extracellular. 2-Amino-4-hydroxy-6-(erythro-1,2,3-trihydroxypropyl) dihydropteridine triphosphate phosphohydrolase (alkaline optimum) Folate biosynthesis EC:3.1.3.1, encoded by Alpl.
- H2O + Trans-Hexadec-2-Enoyl Coenzyme A => 3S-Hydroxyhexadecanoyl Coenzyme A in the mitochondrion. (S)-3-Hydroxyhexadecanoyl Coenzyme A Hydro-Lyase, encoded by Hadha and Ehhadh and Echs1.
- H2O + 3-Ketolactose => D-Glucose + 3-Keto-Beta-D-Galactose in the extracellular. 3-Ketolactose galactohydrolase Galactose metabolism EC:3.2.1.23, encoded by Glb1.
- H2O + NAD+ + 3,4-Dihydroxymandelaldehyde <=> 2 H+ + NADH + 3,4-Dihydroxymandelate in the mitochondrion. 3,4-Dihydroxymandelaldehyde:NAD+ oxidoreductase Tyrosine metabolism EC:1.2.1.5, encoded by Aldh3b1 or Aldh3a1 or Aldh3b3 or Aldh3b2 or Aldh1a3.
- H2O + NADP+ + 3,4-Dihydroxymandelaldehyde => 2 H+ + NADPH + 3,4-Dihydroxymandelate in the mitochondrion. 3,4-Dihydroxymandelaldehyde:NADP+ oxidoreductase Tyrosine metabolism EC:1.2.1.5, encoded by Aldh3b1 or Aldh3a1 or Aldh3b3 or Aldh3b2 or Aldh1a3.
- H2O + NAD+ + (4-Hydroxy-3-Methoxyphenyl)Acetaldehyde <=> 2 H+ + NADH + Homovanillate in the mitochondrion. 3-Methoxy-4-hydroxyphenylacetaldehyde:NAD+ oxidoreductase Tyrosine metabolism EC:1.2.1.5, encoded by Aldh3b1 or Aldh3a1 or Aldh3b3 or Aldh3b2 or Aldh1a3.
- H2O + NADP+ + (4-Hydroxy-3-Methoxyphenyl)Acetaldehyde => 2 H+ + NADPH + Homovanillate in the mitochondrion. 3-Methoxy-4-hydroxyphenylacetaldehyde:NADP+ oxidoreductase Tyrosine metabolism EC:1.2.1.5, encoded by Aldh3b1 or Aldh3a1 or Aldh3b3 or Aldh3b2 or Aldh1a3.
- H2O + NAD+ + 3-Methoxy-4-Hydroxyphenylglycolaldehyde <=> 2 H+ + NADH + 3-Methoxy-4-Hydroxymandelate in the mitochondrion. 3-Methoxy-4-hydroxyphenylglycolaldehyde:NAD+ oxidoreductase Tyrosine metabolism EC:1.2.1.5, encoded by Aldh3b1 or Aldh3a1 or Aldh3b3 or Aldh3b2 or Aldh1a3.
- H2O + NADP+ + 3-Methoxy-4-Hydroxyphenylglycolaldehyde => 2 H+ + NADPH + 3-Methoxy-4-Hydroxymandelate in the mitochondrion. 3-Methoxy-4-hydroxyphenylglycolaldehyde:NADP+ oxidoreductase Tyrosine metabolism EC:1.2.1.5, encoded by Aldh3b1 or Aldh3a1 or Aldh3b3 or Aldh3b2 or Aldh1a3.
- 4 H+ + Uroporphyrinogeni <=> Coproporphyrinogen I + 4 CO2 in the extracellular. Uroporphyrinogen I carboxy-lyase Porphyrin and chlorophyll metabolism EC:4.1.1.37, encoded by Urod.
- H2O + 3-Hydroxyisobutyryl Coenzyme A => H+ + CoA + 3-Hydroxy-2-Methylpropanoate in the mitochondrion. 3-Hydroxy-2-Methylpropanoyl Coenzyme A Hydrolase, encoded by Hibch.
- H2O + Thiosulfate => 2 H+ + Sulfate + Hydrosulfide in the cytoplasm. Spontaneous reaction, no gene assigned.
- H+ + NADPH + 14-Demethyllanosterol + 2 Oxygen => NADP+ + 4Alpha-Methylzymosterol-4-Carboxylate + 2 H2O in the endoplasmic_reticulum. Methylsterol Monooxygenase, no gene assigned.
- 3 H+ + NADP+ + 3-Keto-4-Methylzymosterol <=> NADPH + 4Alpha-Methylzymosterol in the endoplasmic_reticulum. Hydroxysteroid (17-Beta) Dehydrogenase 7, encoded by Hsd17b7.
- D-Glucose + Glycogen, Structure 3 (Glycogenin-7[1,4-Glc]) => H2O + Glycogenin-G7G1 in the cytoplasm. Amylo-1,6-glucosidase, 4-alpha-glucanotransferase EC:3.2.1.33, encoded by Agl.
- Glycogenin-G7G1 => Phosphorylase-Limit Dextrin (Glycogenin-1,6{4[1,4-Glc], 4[1,4-Glc]}) in the cytoplasm. Amylo-1,6-glucosidase, 4-alpha-glucanotransferase EC:2.4.1.25, encoded by Agl.
- H2O + Gm1-Pool => D-Galactose + Gm2-Pool in the extracellular. D-Galactosyl-N-acetyl-D-galactosaminyl-(N-acetylneuraminyl)-D- galactosyl-D-glucosylceramide galactohydrolase EC:3.2.1.23, encoded by Glb1.
- H2O + CO2 <=> H+ + Bicarbonate in the extracellular. HCO3 equilibration reaction, extracellular (EC 4.2.1.1), encoded by Ca12 or Ca2 or Ca9 or Ca14 or Ca6 or Ca1 or Ca4 or Ca7 or Ca8 or Ca13.
- Butanoyl Coenzyme A + Ubiquinone-10 => Crotonoyl Coenzyme A + Ubiquinol-10 in the mitochondrion. Acyl-CoA Oxidase, encoded by Acox3 or Acox1.
- Hydrogen Cyanide + Thiosulfate <=> H+ + Sulfite + Thiocyanate in the mitochondrion. Cyanide sulfurtransferase, mitochondrial (EC 2.8.1.1), encoded by Tst.
- H2O + 2,3-Cyclic Uridine-5'-Monophosphate <=> H+ + 3-Uridine-5'-Monophosphate in the extracellular. 2',3'-Cyclic-Nucleotide 3'-Phosphodiesterase (EC 3.1.4.16), encoded by Cnp.
- H2O + Kinetensin <=> L-Leucine + Kinetensin 1-8 in the extracellular. Carboxypeptidase A, encoded by Cpa1 or Cpa2 or Cpa6 or Cpa5.
- H2O + Neuromedin N <=> L-Leucine + Neuromedin N (1-4) in the extracellular. Carboxypeptidase A, encoded by Cpa1 or Cpa2 or Cpa6 or Cpa5.
- H2O + N-Acetyl-Seryl-Aspartyl-Lysyl-Proline <=> N-Acetyl-Seryl-Aspartate + Lysyl-Proline in the extracellular. Peptidyl-Dipeptidase A, encoded by Ace or Ace2.
- 3'-Phosphoadenylyl Sulfate + P-Cresol => Adenosine 3,5-Bismonophosphate + P-Cresol Sulfate in the cytoplasm. P-Cresol Sulfate Formation from P-Cresol, encoded by Sult1a1.
- H2O + CO2 <=> H+ + Bicarbonate in the cytoplasm. HCO3 equilibration reaction (EC 4.2.1.1), encoded by Ca3 or Ca12 or Ca13 or Ca4 or Ca7 or Ca14 or Ca1 or Ca9 or Ca2 or Ca6.
- ATP + H+ + Propionate => Diphosphate + Propinol Adenylate in the cytoplasm. Propanoate:CoA ligase (AMP-forming) Propanoate metabolism EC:6.2.1.1 EC:6.2.1.17, encoded by Acss3 or Acss2 or Acss1.
- CoA + Propinol Adenylate => H+ + AMP + Propanoyl Coenzyme A in the cytoplasm. Propinol Adenylate:Coa Ligase (AMP-Forming) Ec:6.2.1.17 Ec:6.2.1.1, encoded by Acss3 or Acss2 or Acss1.
- NADP+ + Isocitric Acid <=> H+ + NADPH + Oxalosuccinate in the cytoplasm. Isocitrate:NADP+ oxidoreductase (decarboxylating) Citrate cycle (TCA cycle) EC:1.1.1.42, encoded by Idh1 or Idh2.
- H+ + Oxalosuccinate => 2-Oxoglutarate + CO2 in the cytoplasm. Oxalosuccinate:NADP+ oxidoreductase (decarboxylating) Citrate cycle (TCA cycle) EC:1.1.1.42, encoded by Idh1.
- H2O + NAD+ + D-Glyceraldehyde <=> 2 H+ + NADH + D-Glycerate in the cytoplasm. D-Glyceraldehyde dehydrogenase (EC 1.2.1.3), encoded by Aldh3a2 or Aldh2 or Aldh1b1 or Aldh9a1 or Aldh7a1.
- ATP + D-Glycerate => ADP + H+ + 3-Phospho-D-Glycerate in the cytoplasm. Glycerate kinase (EC 2.7.1.31), encoded by Glyctk.
- NADH + 2 Ferricytochrome B5 => H+ + NAD+ + 2 Ferrocytochrome B5 in the cytoplasm. NADH:Ferricytochrome-B5 Oxidoreductase, encoded by Cyb5r3 or Cyb5r1 or Cyb5r2.
- Oxygen + 2 H+ + Palmitoyl Coenzyme A (N-C16:0 Coenzyme A) + 2 Ferrocytochrome B5 => 2 H2O + Palmitoleyl Coenzyme A + 2 Ferricytochrome B5 in the cytoplasm. Steroyl Coenzyme A, Hydrogen-Donor:Oxygen Oxidoreductase Polyunsaturated Fatty Acid Biosynthesis, encoded by Scd1 or Gm8091.
- Oxygen + 2 H+ + Stearoyl Coenzyme A (N-C18:0 Coenzyme A) + 2 Ferrocytochrome B5 => 2 H2O + Octadecenoyl Coenzyme A (N-C18:1 Coenzyme A) + 2 Ferricytochrome B5 in the cytoplasm. Steroyl Coenzyme A, Hydrogen-Donor:Oxygen Oxidoreductase Polyunsaturated Fatty Acid Biosynthesis, encoded by Scd1 or Gm8091.
- ATP + 4-Aminobutanoate + L-Histidine => 2 H+ + AMP + Diphosphate + Homocarnosine in the cytoplasm. L-Histidine:4-Aminobutanoate Ligase (AMP-Forming), encoded by Carns1.
- H2O + H+ + Homocarnosine => 4-Aminobutanoate + L-Histidine in the cytoplasm. Alpha-Aminobutyryl Histidine Hydrolase, no gene assigned.
- Cholesterol + Palmitoyl Coenzyme A (N-C16:0 Coenzyme A) => CoA + Cholest-5-En-3Beta-Yl Hexadecanoate in the endoplasmic_reticulum. EC:2.3.1.26, encoded by Soat1 or Soat2.
- H2O + Cholest-5-En-3Beta-Yl Hexadecanoate => H+ + Cholesterol + Hexadecanoate (N-C16:0) in the endoplasmic_reticulum. EC:3.1.1.13, encoded by Lipa or Cel.
- Cholesterol + Trans-Hexadec-2-Enoyl Coenzyme A => CoA + Cholest-5-En-3Beta-Yl (9Z-Hexadecenoate) in the endoplasmic_reticulum. EC:2.3.1.26, encoded by Soat1 or Soat2.
- H2O + Cholest-5-En-3Beta-Yl (9Z-Hexadecenoate) => H+ + Cholesterol + Hexadecenoate (N-C16:1) in the endoplasmic_reticulum. EC:3.1.1.13, encoded by Lipa or Cel.
- Cholesterol + Stearoyl Coenzyme A (N-C18:0 Coenzyme A) => CoA + Cholest-5-En-3Beta-Yl Octadecanoate in the endoplasmic_reticulum. Sterol O-Acyltransferase, encoded by Soat1 or Soat2.
- H2O + Cholest-5-En-3Beta-Yl Octadecanoate => H+ + Cholesterol + Octadecanoate (N-C18:0) in the endoplasmic_reticulum. Sterol Esterase, encoded by Lipa or Cel.
- Cholesterol + Octadecenoyl Coenzyme A (N-C18:1 Coenzyme A) => CoA + Cholest-5-En-3B-Yl (9Z-Octadecenoate) in the endoplasmic_reticulum. EC:2.3.1.26, encoded by Soat1 or Soat2.
- H2O + Cholest-5-En-3B-Yl (9Z-Octadecenoate) => H+ + Cholesterol + Octadecenoate (N-C18:1) in the endoplasmic_reticulum. EC:3.1.1.13, encoded by Lipa or Cel.
- Cholesterol + Linoleic Coenzyme A => CoA + Cholest-5-En-3Beta-Yl (9Z,12Z-Octadecadienoate) in the endoplasmic_reticulum. EC:2.3.1.26, encoded by Soat1 or Soat2.
- H2O + Cholest-5-En-3Beta-Yl (9Z,12Z-Octadecadienoate) => H+ + Cholesterol + Linoleate in the endoplasmic_reticulum. EC:3.1.1.13, encoded by Lipa or Cel.
- Cholesterol + Gamma-Linolenoyl Coenzyme A => CoA + Cholest-5-En-3Beta-Yl (9Z,12Z,15Z-Octadecatrienoate) in the endoplasmic_reticulum. EC:2.3.1.26, encoded by Soat1 or Soat2.
- H2O + Cholest-5-En-3Beta-Yl (9Z,12Z,15Z-Octadecatrienoate) => H+ + Cholesterol + Alpha-Linolenate in the endoplasmic_reticulum. EC:3.1.1.13, encoded by Lipa or Cel.
- Cholesterol + Gamma-Linolenoyl Coenzyme A => CoA + Cholesterol-Ester-Gamma-Lin in the endoplasmic_reticulum. EC:2.3.1.26, encoded by Soat1 or Soat2.
- H2O + Cholesterol-Ester-Gamma-Lin => H+ + Cholesterol + Gamma-Linolenate in the endoplasmic_reticulum. EC:3.1.1.13, encoded by Lipa or Cel.
- Cholesterol + Arachidonoyl Coenzyme A => CoA + Cholest-5-En-3Beta-Yl (5Z,8Z,11Z,14Z-Eicosatetraenoate) in the endoplasmic_reticulum. EC:2.3.1.26, encoded by Soat1 or Soat2.
- H2O + Cholest-5-En-3Beta-Yl (5Z,8Z,11Z,14Z-Eicosatetraenoate) => Arachidonate + H+ + Cholesterol in the endoplasmic_reticulum. EC:3.1.1.13, encoded by Lipa or Cel.
Boundary reactions, extracellular, both ways: Galactosyl Glucosyl Ceramide; Gibberellin A1; N-Acetyl-Beta-D-Galactosaminyl-(1->4)-[Alpha-N-Acetylneuraminosyl-(2->3)]-Beta-D-Galactosyl-Beta-D-Glucosyl-(1<->1)-Ceramide Anion.

Genes: Cat, Ca5a, Ca5b, G6pc1, G6pc3, G6pc2, Epx, Prdx6, Txnrd1, Cp, Ftl1, Fth1, Ftmt, Cyb5r3, Cyb5r1, Cyb5r2, Acss2, Acss1, Idh3g, Idh3b, Idh3a, Idh1, Idh2, Alas1, Alas2, Acss3, Alpl, Akr1b1, Akr1a1, Aco2, Aco1, Glyctk, Glb1, Pdha1, Pdhb, Pdha2, Bckdha, Bckdhb, Tmem91, Aldh3a2, Aldh2, Aldh1b1, Aldh9a1, Aldh7a1, Aldoc, Aldob, Aldoa, Pfkl, Ogdh, Carns1, Scd1, Gm8091, Aldh3b1, Aldh3a1, Aldh3b3, Aldh3b2, Aldh1a3, Dlat, Dlst, Dbt, Gla, Ggt5, Ggt1, Ggt7, Ggt6, Hadha, Ehhadh, Echs1, Urod, Hibch, Hsd17b7, Soat1, Soat2, Lipa, Cel, Adh5, Agl, Ca12, Ca2, Ca9, Ca14, Ca6, Ca1, Ca4, Ca7, Ca8, Ca13, Acox3, Acox1, Tst, Cnp, Cpa1, Cpa2, Cpa6, Cpa5, Ace, Ace2, Sult1a1, Ca3, Adh1, Adh7, Adh6b, Adh4, Adhfe1, Ptgr3